(5Z)-dodecenoate biosynthesis I in Lachnospiraceae bacterium 1 4 56FAA
Subsystem of Generated by homology with MetaCyc database (JunGeng/Microbiota-D3), a genome-scale metabolic model of Lachnospiraceae bacterium 1 4 56FAA. It holds 4 reactions and 3 genes.

- (R)-3-Hydroxydecanoyl-[acyl-carrier protein] -> O-(S-2E-decenoylpantetheine-4'-phosphoryl)-L-serine residue + H2O in the system. (R)3-hydroxydecenoyl-[acp]-[acyl-carrier protein]hydro-lyase (trans-Delta2-decenoyl-[acyl-carrier-protein]-forming);(R)-3-hydroxydecanoyl-[acp] dehydratase;(3R)-3-hydroxydecanoyl-[acyl-carrier protein] dehydratase;3-hydroxydecanoyl-[acp] dehydrase;(3R)-3-hydroxydecanoyl-[acp] dehydratase;3-hydroxydecanoyl-[acyl-carrier-protein] dehydratase (EC 2.3.1.86, 2.3.1.85, 4.2.1.59), encoded by WP_009266275.1.
- O-(S-2E-decenoylpantetheine-4'-phosphoryl)-L-serine residue <-> Cis-delta-3-decenoyl-ACPs in the system. trans-2-decenoyl-ACP isomerase;(2E)-dec-2-enoyl-[acp] isomerase;trans-2-decenoyl-[acyl-carrier-protein] isomerase;trans-2-decenoyl-[acyl-carrier protein] isomerase (EC 5.3.3.14), encoded by WP_009266275.1. Rhea 23571; KEGG R07639.
- Cis-delta-3-decenoyl-ACPs + Malonyl-acyl-carrierprotein- + H+ -> Acyl carrier protein + CO2 + O-[S-3-oxo-(5Z-dodecenoylpantetheine)-4'-phosphoryl]-L-serine residue in the system. (5Z)-3-oxo-dodec-5-enoyl-[acp] synthase;beta-keto-cis-Delta5-dodecenoyl-[acp] synthase (EC 2.3.1.179, 2.3.1.41), encoded by WP_009266277.1. PMID 11566998.
- NADPH + H+ + O-[S-3-oxo-(5Z-dodecenoylpantetheine)-4'-phosphoryl]-L-serine residue -> NADP+ + O-[S-(3R)-hydroxy-(5Z)-dodecenoylpantetheine-4'-phosphoryl]-L-serine residue in the system. 3-oxo-cis-Delta5-dodecenoyl-[acp] reductase (EC 1.1.1.100), encoded by WP_009266278.1.